Sulfur metabolism in Methanohalobium evestigatum (strain DSM 3721 / OCM 161 / Z-7303)
Subsystem of Path2Models BMID000000140336, a genome-scale metabolic model of Methanohalobium evestigatum (strain DSM 3721 / OCM 161 / Z-7303). It holds 10 reactions and 18 genes.
The model assigns no subsystems; reactions are grouped by the KEGG pathway of their KEGG reaction, so a group may be only a fragment of its pathway. Arrows are two-way because the pipeline did not curate directions.

reaction | equation | compartment | EC | gene rule | PMID
O3-acetyl-L-serine:hydrogen-sulfide 2-amino-2-carboxyethyltransferase | acetate + L-cysteine zwitterion <=> O-acetyl-L-serine zwitterion + hydrogen sulfide | intracellular | 2.5.1.47, 2.5.1.49, 2.5.1.65, 4.2.99.8 | cysK or MetaCyc_GHG3_1929_MONOMER or MetaCyc_GHG3_1384_MONOMER | -
acetyl-CoA:L-serine O-acetyltransferase | CoA + O-acetyl-L-serine zwitterion <=> acetyl-CoA(4-) + L-serine | intracellular | 2.3.1.30 | epsC or MetaCyc_GHG3_1928_MONOMER | -
hydrogen-sulfide:NADP+ oxidoreductase | 3 H2O + 3 NADP(+) + hydrogen sulfide <=> 3 H(+) + 3 NADPH + HSO(3)(-) | intracellular | 1.8.1.2, 1.8.2.2 | - | -
adenosine 3',5'-bisphosphate,sulfite:oxidized-thioredoxin oxidoreductase (3'-phosphoadenosine-5'-phosphosulfate -forming) | H(+) + thioredoxin disulfide + adenosine 3',5'-bisphosphate + HSO(3)(-) <=> thioredoxin + 3'-phosphoadenosine-5'-phosphosulfate | intracellular | 1.8.4.8 | METEV_RS04370 or METEV_RS05665 or METEV_RS07255 or METEV_RS11295 or MetaCyc_GHG3_156_MONOMER or MetaCyc_GHG3_1168_MONOMER or MetaCyc_GHG3_2313_MONOMER | -
ATP:adenylylsulfate 3'-phosphotransferase | H(+) + 3'-phosphoadenosine-5'-phosphosulfate + ADP <=> adenosine 5'-phosphosulfate + ATP | intracellular | 2.7.1.25 | cysC or MetaCyc_GHG3_1174_MONOMER | -
ATP:sulfate adenylyltransferase | H(+) + ATP + sulfate <=> diphosphate(3-) + adenosine 5'-phosphosulfate | intracellular | 2.7.7.4 | sat or MetaCyc_GHG3_792_MONOMER or MetaCyc_GHG3_903_MONOMER | -
3'-Phospho-5'-adenylyl sulfate 3'-phosphohydrolase | H2O + 3'-phosphoadenosine-5'-phosphosulfate <=> adenosine 5'-phosphosulfate + phosphate | intracellular | 3.1.3.7 | cysC | -
ADP:sulfate adenylyltransferase | H(+) + sulfate + ADP <=> adenosine 5'-phosphosulfate + phosphate | intracellular | 2.7.7.5 | sat | -
Adenylylsulfate sulfohydrolase | H2O + adenosine 5'-phosphosulfate <=> 2 H(+) + AMP + sulfate | intracellular | 3.6.2.1 | sat | -
AMP,sulfite:glutathione-disulfide oxidoreductase (adenosine-5'-phosphosulfate-forming) | H(+) + AMP + glutathione disulfide(2-) + HSO(3)(-) <=> adenosine 5'-phosphosulfate + 2 glutathione | intracellular | 1.8.4.9 | MetaCyc_GHG3_904_MONOMER | -

Genes: sat, MetaCyc_GHG3_792_MONOMER, MetaCyc_GHG3_903_MONOMER, cysC, MetaCyc_GHG3_1174_MONOMER, cysK, MetaCyc_GHG3_1929_MONOMER, MetaCyc_GHG3_1384_MONOMER, epsC, MetaCyc_GHG3_1928_MONOMER, METEV_RS04370, METEV_RS05665, METEV_RS07255, METEV_RS11295, MetaCyc_GHG3_156_MONOMER, MetaCyc_GHG3_1168_MONOMER, MetaCyc_GHG3_2313_MONOMER, MetaCyc_GHG3_904_MONOMER